Generated by homology with MetaCyc database (JunGeng/Microbiota-D3): TCA cycle III (animals)
Organism: Amedibacillus dolichus DSM 3991
4 reactions and 3 genes.

1. citrate synthase (CITSYN-RXN), EC 2.3.3.16, 2.3.3.1
   acetyl-CoA + oxaloacetate + H2O => citrate + CoA + H+  (system)
   Genes: EUBDOL_RS08240

2. citrate hydro-lyase;citrate dehydratase;citrate hydro-lyase (cis-aconitate-forming);aconitase;aconitate hydratase;Cytoplasmic aconitate hydratase (ACONITATEDEHYDR-RXN)
   citrate <=> cis-aconitate + H2O  (system)
   Genes: EUBDOL_RS08235

3. D-threo-isocitrate hydro-lyase (cis-aconitate-forming);aconitate hydratase;aconitase (ACONITATEHYDR-RXN)
   cis-aconitate + H2O <=> D-threo-isocitrate  (system)
   Genes: EUBDOL_RS08235

4. isocitrate dehydrogenase;NAD+-dependent isocitrate dehydrogenase (ISOCITRATE-DEHYDROGENASE-NAD+-RXN), EC 1.1.1.286, 1.1.1.41
   NAD+ + D-threo-isocitrate => 2-oxoglutarate + CO2 + NADH  (system)
   Genes: EUBDOL_RS08245

Genes: EUBDOL_RS08245, EUBDOL_RS08240, EUBDOL_RS08235